One subsystem of workspaceFinalTests12thSep (franciscozorrilla/Chalmers-iGEM2018), a genome-scale metabolic model of an organism or community that the file does not name: 29 reactions and 6 genes.

1. HMR_2152, EC 2.3.1.85, 2.3.1.179
   acetyl-[ACP] + malonyl-[ACP] → [ACP] + acetoacetyl-[ACP] + CO2  (system)
   Genes: OXSM or FASN

2. HMR_2153, EC 2.3.1.85, 2.3.1.86, 1.1.1.100
   acetoacetyl-[ACP] + H+ + NADPH → (R)-3-hydroxybutanoyl-[ACP] + NADP+  (system)
   Genes: FASN

3. HMR_2154, EC 2.3.1.85, 4.2.1.59
   (R)-3-hydroxybutanoyl-[ACP] → but-2-enoyl-[ACP] + H2O  (system)
   Genes: FASN

4. HMR_2155, EC 2.1.3.85, 1.3.1.39
   but-2-enoyl-[ACP] + H+ + NADPH → butyryl-[ACP] + NADP+  (system)
   Genes: PECR or MECR or FASN

5. HMR_2156, EC 2.3.1.85, 2.3.1.41, 2.3.1.179
   butyryl-[ACP] + malonyl-[ACP] → [ACP] + 3-oxohexanoyl-[ACP] + CO2  (system)
   Genes: OXSM or FASN

6. HMR_2157, EC 2.3.1.85, 2.3.1.86, 1.1.1.100
   3-oxohexanoyl-[ACP] + H+ + NADPH → D-3-hydroxyhexanoyl-[ACP] + NADP+  (system)
   Genes: FASN

7. HMR_2158, EC 2.3.1.85, 4.2.1.59
   D-3-hydroxyhexanoyl-[ACP] → (2E)-hexenoyl-[ACP] + H2O  (system)
   Genes: FASN

8. HMR_2159, EC 2.3.1.85, 1.3.1.39
   (2E)-hexenoyl-[ACP] + H+ + NADPH → hexanoyl-[ACP] + NADP+  (system)
   Genes: FASN

9. HMR_2160, EC 2.3.1.85, 2.3.1.41, 2.3.1.179
   hexanoyl-[ACP] + malonyl-[ACP] → [ACP] + 3-oxooctanoyl-[ACP] + CO2  (system)
   Genes: OXSM or FASN

10. HMR_2161, EC 2.3.1.85, 2.3.1.86, 1.1.1.100
   3-oxooctanoyl-[ACP] + H+ + NADPH → (R)-3-hydroxyoctanoyl-[ACP] + NADP+  (system)
   Genes: FASN

11. HMR_2162, EC 2.3.1.85, 4.2.1.59
   (R)-3-hydroxyoctanoyl-[ACP] → (2E)-octenoyl-[ACP] + H2O  (system)
   Genes: FASN

12. HMR_2163, EC 2.3.1.85, 1.3.1.39
   (2E)-octenoyl-[ACP] + H+ + NADPH → NADP+ + octanoyl-[ACP]  (system)
   Genes: FASN

13. HMR_2164, EC 2.3.1.85, 2.3.1.41, 2.3.1.179
   malonyl-[ACP] + octanoyl-[ACP] → [ACP] + 3-oxodecanoyl-[ACP] + CO2  (system)
   Genes: OXSM or FASN

14. HMR_2165, EC 2.3.1.85, 2.3.1.86, 1.1.1.100
   3-oxodecanoyl-[ACP] + H+ + NADPH → (R)-3-hydroxydecanoyl-[ACP] + NADP+  (system)
   Genes: FASN

15. HMR_2166, EC 2.3.1.85, 4.2.1.59
   (R)-3-hydroxydecanoyl-[ACP] → (2E)-decenoyl-[ACP] + H2O  (system)
   Genes: FASN

16. HMR_2167, EC 2.3.1.85, 1.3.1.39
   (2E)-decenoyl-[ACP] + H+ + NADPH → decanoyl-[ACP] + NADP+  (system)
   Genes: FASN

17. HMR_2168, EC 2.3.1.85, 2.3.1.41, 2.3.1.179
   decanoyl-[ACP] + malonyl-[ACP] → [ACP] + 3-oxododecanoyl-[ACP] + CO2  (system)
   Genes: OXSM or FASN

18. HMR_2169, EC 2.3.1.85, 2.3.1.86, 1.1.1.100
   3-oxododecanoyl-[ACP] + H+ + NADPH → D-3-hydroxydodecanoyl-[ACP] + NADP+  (system)
   Genes: FASN

19. HMR_2170, EC 2.3.1.85, 4.2.1.59
   D-3-hydroxydodecanoyl-[ACP] → (2E)-dodecenoyl-[ACP] + H2O  (system)
   Genes: FASN

20. HMR_2171, EC 2.3.1.85, 1.3.1.39
   (2E)-dodecenoyl-[ACP] + H+ + NADPH → dodecanoyl-[ACP] + NADP+  (system)
   Genes: FASN

21. HMR_2173, EC 2.3.1.85, 2.3.1.41, 2.3.1.179
   dodecanoyl-[ACP] + malonyl-[ACP] → [ACP] + 3-oxotetradecanoyl-[ACP] + CO2  (system)
   Genes: OXSM or FASN

22. HMR_2174, EC 2.3.1.85, 2.3.1.86, 1.1.1.100
   3-oxotetradecanoyl-[ACP] + H+ + NADPH → HMA + NADP+  (system)
   Genes: FASN

23. HMR_2175, EC 2.3.1.85, 4.2.1.59
   HMA → (2E)-tetradecenoyl-[ACP] + H2O  (system)
   Genes: FASN

24. HMR_2176, EC 2.3.1.85, 1.3.1.39
   (2E)-tetradecenoyl-[ACP] + H+ + NADPH → NADP+ + tetradecanoyl-[ACP]  (system)
   Genes: FASN

25. HMR_2178, EC 2.3.1.85, 2.3.1.41, 2.3.1.179
   malonyl-[ACP] + tetradecanoyl-[ACP] → [ACP] + 3-oxohexadecanoyl-[ACP] + CO2  (system)
   Genes: OXSM or FASN

26. HMR_2179, EC 2.3.1.85, 2.3.1.86, 1.1.1.100
   3-oxohexadecanoyl-[ACP] + H+ + NADPH → (R)-3-hydroxypalmitoyl-[ACP] + NADP+  (system)
   Genes: FASN

27. HMR_2180, EC 2.3.1.85, 4.2.1.59
   (R)-3-hydroxypalmitoyl-[ACP] → (2E)-hexadecenoyl-[ACP] + H2O  (system)
   Genes: FASN

28. HMR_2181, EC 2.3.1.85, 1.3.1.39
   (2E)-hexadecenoyl-[ACP] + H+ + NADPH → hexadecanoyl-[ACP] + NADP+  (system)
   Genes: FASN

29. HMR_4156, EC 6.4.1.2
   acetyl-CoA + ATP + H+ + HCO3- → ADP + malonyl-CoA + Pi  (system)
   Genes: ACACB or ENSG00000132142 or ACACB

Genes: OXSM, FASN, PECR, MECR, ACACB, ENSG00000132142

Subsystem: Fatty acid biosynthesis (even-chain)